tRNA charging in Klebsiella pneumoniae strain iKP_HM1190
Subsystem of iYL1228 strain model iKP_HM1190, a genome-scale metabolic model of Klebsiella pneumoniae strain iKP_HM1190. It holds 22 reactions and 24 genes.

- L-Alanine + ATP C10H12N5O13P3 + TRNA(Ala) -> L-Alanyl-tRNA(Ala) + AMP C10H12N5O7P + Diphosphate in the cytosol. Alanyl-tRNA synthetase (EC 6.1.1.7), encoded by KPHM_03222.
- L-Arginine + ATP C10H12N5O13P3 + TRNA(Arg) -> AMP C10H12N5O7P + L-Arginyl-tRNA(Arg) + Diphosphate in the cytosol. Arginyl-tRNA synthetase (EC 6.1.1.19), encoded by KPHM_04273.
- L-Asparagine + ATP C10H12N5O13P3 + TRNA Asn C10H17O10PR2 -> AMP C10H12N5O7P + L-Asparaginyl-tRNA(Asn) + Diphosphate in the cytosol. Asparaginyl-tRNA synthetase (EC 6.1.1.22), encoded by KPHM_02529.
- L-Aspartate + ATP C10H12N5O13P3 + TRNA(Asp) -> AMP C10H12N5O7P + L-Aspartyl-tRNA(Asp) + Diphosphate in the cytosol. Aspartyl-tRNA synthetase (EC 6.1.1.12, 6.1.1.23), encoded by KPHM_04281.
- ATP C10H12N5O13P3 + L-Cysteine + TRNA(Cys) -> AMP C10H12N5O7P + L-Cysteinyl-tRNA(Cys) + Diphosphate in the cytosol. Cysteinyl-tRNA synthetase (EC 6.1.1.15, 6.1.1.16), encoded by KPHM_01552.
- ATP C10H12N5O13P3 + L-Glutamine + TRNA(Gln) -> AMP C10H12N5O7P + L-Glutaminyl-tRNA(Gln) + Diphosphate in the cytosol. Glutaminyl-tRNA synthetase (EC 6.1.1.18), encoded by KPHM_00766.
- ATP C10H12N5O13P3 + Glycine + TRNA(Gly) -> AMP C10H12N5O7P + Glycyl-tRNA(Gly) + Diphosphate in the cytosol. Glycyl-tRNA synthetase (EC 6.1.1.14), encoded by KPHM_01692 and KPHM_01691.
- ATP C10H12N5O13P3 + L-Histidine + TRNA(His) -> AMP C10H12N5O7P + L-Histidyl-tRNA(His) + Diphosphate in the cytosol. Histidyl-tRNA synthetase (EC 6.1.1.21), encoded by KPHM_01957.
- ATP C10H12N5O13P3 + L-Isoleucine + TRNA(Ile) -> AMP C10H12N5O7P + L-Isoleucyl-tRNA(Ile) + Diphosphate in the cytosol. Isoleucyl-tRNA synthetase (EC 6.1.1.5), encoded by KPHM_00543.
- ATP C10H12N5O13P3 + L-Leucine + TRNA(Leu) -> AMP C10H12N5O7P + L-Leucyl-tRNA(Leu) + Diphosphate in the cytosol. Leucyl-tRNA synthetase (EC 6.1.1.4), encoded by KPHM_00793.
- ATP C10H12N5O13P3 + L-Lysine + TRNA(Lys) -> AMP C10H12N5O7P + L-Lysine-tRNA (Lys) + Diphosphate in the cytosol. Lysyl-tRNA synthetase (EC 6.1.1.6), encoded by KPHM_00978 or KPHM_02576.
- ATP C10H12N5O13P3 + L-Methionine + TRNA(Met) -> AMP C10H12N5O7P + L-Methionyl-tRNA (Met) + Diphosphate in the cytosol. Methionyl-tRNA synthetase (EC 6.1.1.10), encoded by KPHM_01105.
- 10-Formyltetrahydrofolate + L-Methionyl-tRNA (Met) -> N-Formylmethionyl-tRNA + H+ + 5,6,7,8-Tetrahydrofolate in the cytosol. Methionyl-tRNA formyltransferase (EC 2.1.2.9), encoded by KPHM_05106.
- ATP C10H12N5O13P3 + L-Phenylalanine + TRNA(Phe) -> AMP C10H12N5O7P + L-Phenylalanyl-tRNA(Phe) + Diphosphate in the cytosol. Phenylalanyl-tRNA synthetase (EC 6.1.1.20), encoded by KPHM_02829 and KPHM_02830.
- ATP C10H12N5O13P3 + L-Proline + TRNA(Pro) -> AMP C10H12N5O7P + Diphosphate + L-Prolyl-tRNA(Pro) in the cytosol. Prolyl-tRNA synthetase (EC 6.1.1.15), encoded by KPHM_00365.
- ATP C10H12N5O13P3 + L-Serine + TRNA(Ser) -> AMP C10H12N5O7P + Diphosphate + L-Seryl-tRNA(Ser) in the cytosol. Seryl-tRNA synthetase (EC 6.1.1.11), encoded by KPHM_02985.
- ATP C10H12N5O13P3 + L-Serine + TRNA(SeCys) -> AMP C10H12N5O7P + Diphosphate + L-Seryl-tRNA(Sec) in the cytosol. Seryl-tRNA synthetase (selenocystein) (EC 6.1.1.11), encoded by KPHM_02985.
- Selenophosphate + L-Seryl-tRNA(Sec) -> H+ + Phosphate + L-Selenocysteinyl-tRNA(Sec) in the cytosol. Selenocysteine synthase (EC 2.9.1.1), encoded by KPHM_01675.
- ATP C10H12N5O13P3 + L-Threonine + TRNA(Thr) -> AMP C10H12N5O7P + Diphosphate + L-Threonyl-tRNA(Thr) in the cytosol. Threonyl-tRNA synthetase (EC 6.1.1.3), encoded by KPHM_02834.
- ATP C10H12N5O13P3 + TRNA(Trp) + L-Tryptophan -> AMP C10H12N5O7P + Diphosphate + L-Tryptophanyl-tRNA(Trp) in the cytosol. Tryptophanyl-tRNA synthetase (EC 6.1.1.2), encoded by KPHM_03523.
- ATP C10H12N5O13P3 + TRNA(Tyr) + L-Tyrosine -> AMP C10H12N5O7P + Diphosphate + L-Tyrosyl-tRNA(Tyr) in the cytosol. Tyrosyl-tRNA synthetase (EC 6.1.1.1), encoded by KPHM_00034.
- ATP C10H12N5O13P3 + TRNA(Val) + L-Valine -> AMP C10H12N5O7P + Diphosphate + L-Valyl-tRNA(Val) in the cytosol. Valyl-tRNA synthetase (EC 6.1.1.9), encoded by KPHM_03106.